Cardiolipin Biosynthesis CL(i-14:0/a-13:0/i-22:0/i-19:0)[rac] (SMP0409981)

Organism: Mus musculus
Category: Metabolite Pathway / Metabolic

Summary:
Cardiolipin (CL) is an important component of the inner mitochondrial membrane where it constitutes about 20% of the total lipid composition. It is essential for the optimal function of numerous enzymes that are involved in mitochondrial energy metabolism (Wikipedia). Cardiolipin biosynthesis occurs mainly in the mitochondria, but there also exists an alternative synthesis route for CDP-diacylglycerol that takes place in the endoplasmic reticulum. This second route may supplement this pathway. All membrane-localized enzymes are coloured dark green in the image. First, dihydroxyacetone phosphate (or glycerone phosphate) from glycolysis is used by the cytosolic enzyme glycerol-3-phosphate dehydrogenase [NAD(+)] to synthesize sn-glycerol 3-phosphate. Second, the mitochondrial outer membrane enzyme glycerol-3-phosphate acyltransferase esterifies an acyl-group to the sn-1 position of sn-glycerol 3-phosphate to form 1-acyl-sn-glycerol 3-phosphate (lysophosphatidic acid or LPA). Third, the enzyme 1-acyl-sn-glycerol-3-phosphate acyltransferase converts LPA into phosphatidic acid (PA or 1,2-diacyl-sn-glycerol 3-phosphate) by esterifying an acyl-group to the sn-2 position of the glycerol backbone. PA is then transferred to the inner mitochondrial membrane to continue cardiolipin synthesis. Fourth, magnesium-dependent phosphatidate cytidylyltransferase catalyzes the conversion of PA into CDP-diacylglycerol. Fifth, CDP-diacylglycerol--glycerol-3-phosphate 3-phosphatidyltransferase synthesizes phosphatidylglycerophosphate (PGP). Sixth, phosphatidylglycerophosphatase and protein-tyrosine phosphatase dephosphorylates PGP to form phosphatidylglycerol (PG). Last, cardiolipin synthase catalyzes the synthesis of cardiolipin by transferring a phosphatidyl group from a second CDP-diacylglycerol to PG. It requires a divalent metal cation cofactor.

References:
PMID 3027100, PMID 3755721, PMID 3015943, PMID 1721057, PMID 16682971, PMID 16141072